One subsystem of AGORA2 Campylobacter jejuni subsp jejuni 04197, a genome-scale metabolic model of Campylobacter jejuni subsp jejuni 04197, version 2.01: 12 reactions and 11 genes.

reaction | equation | compartment | EC | gene rule | PMID
acyl-carrier protein synthase | apoprotein + CoA → acyl carrier protein + H+ + adenosine 3,5-bismonophosphate(4-) | cytosol | 2.7.8.7 | CJMHH4_RS06370 | -
ATP:Pantothenate 4-Phosphotransferase | ATP + pantetheine ⇌ ADP + H+ + Pantetheine 4-phosphate | cytosol | 2.7.1.33 | 1111075.3.838_9.peg | -
Phosphopantetheine Adenylyltransferase (Ec 2.7.7.3) | ATP + H+ + Pantetheine 4-phosphate → Dephospho-CoA + Diphosphate | cytosol | - | 1111075.3.1035_15.peg | -
Dephospho Coenzyme A Kinase | ATP + Dephospho-CoA → ADP + CoA + H+ | cytosol | 2.7.1.24 | 1111075.3.1160_12.peg | -
2 dehydropantoate formaldehyde lyase 3 methyl 2 oxobutanoate forming | 2-Dehydropantoate ⇌ 3-methyl-2-oxobutanoate + formaldehyde | cytosol | - | CJMHH4_RS04845 | -
3-methyl-2-oxobutanoate hydroxymethyltransferase | 3-methyl-2-oxobutanoate + H2O + 5,10-Methylenetetrahydrofolate → 2-Dehydropantoate + 5,6,7,8-Tetrahydrofolate | cytosol | 2.1.2.11 | 1111075.3.150.peg | -
2 dehydropantoate 2 reductase | 2-Dehydropantoate + H+ + NADPH ⇌ NADP+ + (R)-Pantoate | cytosol | 1.1.1.169 | CJMHH4_RS08045 or WP_002858483.1 | -
pantothenate synthase | beta-alanine + ATP + (R)-Pantoate → AMP + H+ + (R)-Pantothenate + Diphosphate | cytosol | 6.3.2.1 | 1111075.3.149.peg | -
Pantothenate Kinase | ATP + (R)-Pantothenate → D-4-Phosphopantothenate + ADP + H+ | cytosol | 2.7.1.33 | 1111075.3.838_9.peg | -
Phosphopantothenate-Cysteine Ligase | D-4-Phosphopantothenate + ATP + L-cysteine → N-((R)-4-Phosphopantothenoyl)-L-cysteine + AMP + H+ + Diphosphate | cytosol | 6.3.2.-, 6.3.2.5 | CJMHH4_RS06650 | -
Phosphopantothenoylcysteine Decarboxylase | N-((R)-4-Phosphopantothenoyl)-L-cysteine + H+ → CO2 + Pantetheine 4-phosphate | cytosol | 4.1.1.36 | 1111075.3.1305.peg | -
(R)-4-Phosphopantothenate:L-Cysteine Ligase Ec:6.3.2.5 | D-4-Phosphopantothenate + CTP + L-cysteine → N-((R)-4-Phosphopantothenoyl)-L-cysteine + CMP + H+ + Diphosphate | cytosol | 6.3.2.5 | 1111075.3.1305.peg | -

Subsystem: CoA synthesis